Pathway: Metabolic pathways - Listeria monocytogenes EGD (serotype 1/2a) (part 2 of 6)
KEGG pathway lmod01100
Organism: Listeria monocytogenes EGD (serotype 1/2a) (Prokaryotes > Bacteria > Bacilli > Listeria)
Derived from the reference map by orthology, which does not show that the pathway is active here.

## C5 isoprenoid biosynthesis, non-mevalonate pathway (module M00096, complete in this genome)
Step 1: D-Glyceraldehyde 3-phosphate + Pyruvate <=> 1-Deoxy-D-xylulose 5-phosphate. Pyruvate + D-Glyceraldehyde 3-phosphate <=> 1-Deoxy-D-xylulose 5-phosphate + CO2 (R05636, EC 2.2.1.7). Catalysed by 1-deoxy-D-xylulose-5-phosphate synthase: tktB (LMON_1428).
Step 2: 1-Deoxy-D-xylulose 5-phosphate <=> 2-C-Methyl-D-erythritol 4-phosphate. 2-C-Methyl-D-erythritol 4-phosphate + NADP+ <=> 1-Deoxy-D-xylulose 5-phosphate + NADPH + H+ (R05688, EC 1.1.1.267). Catalysed by 1-deoxy-D-xylulose-5-phosphate reductoisomerase: LMON_1380.
Step 3: 2-C-Methyl-D-erythritol 4-phosphate <=> 4-(Cytidine 5'-diphospho)-2-C-methyl-D-erythritol. 2-C-Methyl-D-erythritol 4-phosphate + CTP <=> 4-(Cytidine 5'-diphospho)-2-C-methyl-D-erythritol + Diphosphate (R05633, EC 2.7.7.60). Catalysed by 2-C-methyl-D-erythritol 4-phosphate cytidylyltransferase: LMON_0236.
Step 4: 4-(Cytidine 5'-diphospho)-2-C-methyl-D-erythritol <=> 2-Phospho-4-(cytidine 5'-diphospho)-2-C-methyl-D-erythritol. 4-(Cytidine 5'-diphospho)-2-C-methyl-D-erythritol + ATP <=> 2-Phospho-4-(cytidine 5'-diphospho)-2-C-methyl-D-erythritol + ADP (R05634, EC 2.7.1.148). Catalysed by 4-diphosphocytidyl-2-C-methyl-D-erythritol kinase: ipk (LMON_0188).
Step 5: 2-Phospho-4-(cytidine 5'-diphospho)-2-C-methyl-D-erythritol <=> 2-C-Methyl-D-erythritol 2,4-cyclodiphosphate. 2-Phospho-4-(cytidine 5'-diphospho)-2-C-methyl-D-erythritol <=> 2-C-Methyl-D-erythritol 2,4-cyclodiphosphate + CMP (R05637, EC 4.6.1.12). Catalysed by 2-C-methyl-D-erythritol 2,4-cyclodiphosphate synthase: ispF (LMON_0237).
Step 6: 2-C-Methyl-D-erythritol 2,4-cyclodiphosphate <=> 1-Hydroxy-2-methyl-2-butenyl 4-diphosphate. 2-C-Methyl-D-erythritol 2,4-cyclodiphosphate + 2 Reduced ferredoxin <=> 1-Hydroxy-2-methyl-2-butenyl 4-diphosphate + H2O + 2 Oxidized ferredoxin (R08689, EC 1.17.7.1). Catalysed by (E)-4-hydroxy-3-methylbut-2-enyl-diphosphate synthase: ispG (LMON_1504). Alternatively: 1-Hydroxy-2-methyl-2-butenyl 4-diphosphate + H2O + Oxidized flavodoxin <=> 2-C-Methyl-D-erythritol 2,4-cyclodiphosphate + Reduced flavodoxin (R10859, EC 1.17.7.3). Catalysed by (E)-4-hydroxy-3-methylbut-2-enyl-diphosphate synthase: ispG.
Step 7: 1-Hydroxy-2-methyl-2-butenyl 4-diphosphate <=> Isopentenyl diphosphate. 1-Hydroxy-2-methyl-2-butenyl 4-diphosphate + 2 Reduced ferredoxin + 2 H+ <=> Isopentenyl diphosphate + 2 Oxidized ferredoxin + H2O (R05884, EC 1.17.7.4). Catalysed by 4-hydroxy-3-methylbut-2-en-1-yl diphosphate reductase: ispH (LMON_1514).
Step 8: Isopentenyl diphosphate <=> Dimethylallyl diphosphate (R01123, EC 5.3.3.2). Catalysed by isopentenyl-diphosphate Delta-isomerase: LMON_1445.

## Heme biosynthesis, bacteria, glutamyl-tRNA => coproporphyrin III => heme (module M00926, complete in this genome)
Step 1: L-Glutamyl-tRNA(Glu) <=> (S)-4-Amino-5-oxopentanoate. L-Glutamyl-tRNA(Glu) + NADPH + H+ <=> (S)-4-Amino-5-oxopentanoate + tRNA(Glu) + NADP+ (R04109, EC 1.2.1.70). Catalysed by glutamyl-tRNA reductase: hemA (LMON_1623).
Step 2: (S)-4-Amino-5-oxopentanoate <=> 5-Aminolevulinate. 5-Aminolevulinate <=> (S)-4-Amino-5-oxopentanoate (R02272, EC 5.4.3.8). Catalysed by glutamate-1-semialdehyde 2,1-aminomutase: hemL (LMON_1619), gsaB (LMON_1752).
Step 3: 5-Aminolevulinate <=> Porphobilinogen. 2 5-Aminolevulinate <=> Porphobilinogen + 2 H2O (R00036, EC 4.2.1.24). Catalysed by porphobilinogen synthase: hemB (LMON_1620).
Step 4: Porphobilinogen <=> Hydroxymethylbilane. 4 Porphobilinogen + H2O <=> Hydroxymethylbilane + 4 Ammonia (R00084, EC 2.5.1.61). Catalysed by hydroxymethylbilane synthase: hemC (LMON_1622).
Step 5: Hydroxymethylbilane <=> Uroporphyrinogen III. Hydroxymethylbilane <=> Uroporphyrinogen III + H2O (R03165, EC 4.2.1.75). Catalysed by uroporphyrinogen-III synthase: hemD (LMON_1621); uroporphyrinogen III methyltransferase / synthase: LMON_1194.
Step 6: Uroporphyrinogen III <=> Coproporphyrinogen III. Uroporphyrinogen III <=> Coproporphyrinogen III + 4 CO2 (R03197, EC 4.1.1.37). Catalysed by uroporphyrinogen decarboxylase: hemE (LMON_2288).
Step 7: Coproporphyrinogen III <=> Coproporphyrin III. Coproporphyrinogen III + 3 Oxygen <=> Coproporphyrin III + 3 Hydrogen peroxide (R04178, EC 1.3.3.15). Catalysed by protoporphyrinogen/coproporphyrinogen III oxidase: LMON_0889.
Step 8: Coproporphyrin III <=> Fe-coproporphyrin III. Fe-coproporphyrin III + 2 H+ <=> Coproporphyrin III + Fe2+ (R11329, EC 4.99.1.9). Catalysed by protoporphyrin/coproporphyrin ferrochelatase: hemH (LMON_2287).
Step 9: Fe-coproporphyrin III <=> Heme. Fe-coproporphyrin III + 2 Hydrogen peroxide <=> Heme + 2 CO2 + 4 H2O (R11522, EC 1.3.98.5). Catalysed by hydrogen peroxide-dependent heme synthase: LMON_2187.

## Deoxyribonucleotide biosynthesis, ADP/GDP/CDP/UDP => dATP/dGTP/dCTP/dUTP (module M00053, complete in this genome)
Step 1: ADP <=> dADP. dADP + Thioredoxin disulfide + H2O <=> Thioredoxin + ADP (R02017, EC 1.17.4.1). Catalysed by ribonucleoside-diphosphate reductase alpha chain: LMON_2231; ribonucleoside-diphosphate reductase beta chain: nrdF (LMON_2230).
Step 2: dADP <=> dATP. ATP + dADP <=> ADP + dATP (R01137, EC 2.7.4.6). Catalysed by nucleoside-diphosphate kinase: ndk (LMON_1997).
Step 3: New starting compound: GDP <=> dGDP. dGDP + Thioredoxin disulfide + H2O <=> GDP + Thioredoxin (R02019, EC 1.17.4.1). Catalysed by ribonucleoside-diphosphate reductase alpha chain: LMON_2231; ribonucleoside-diphosphate reductase beta chain: nrdF.
Step 4: dGDP <=> dGTP. ATP + dGDP <=> ADP + dGTP (R01857, EC 2.7.4.6). Catalysed by nucleoside-diphosphate kinase: ndk.
Step 5: New starting compound: CDP <=> dCDP. dCDP + Thioredoxin disulfide + H2O <=> Thioredoxin + CDP (R02024, EC 1.17.4.1). Catalysed by ribonucleoside-diphosphate reductase alpha chain: LMON_2231; ribonucleoside-diphosphate reductase beta chain: nrdF.
Step 6: dCDP <=> dCTP. ATP + dCDP <=> ADP + dCTP (R02326, EC 2.7.4.6). Catalysed by nucleoside-diphosphate kinase: ndk.
Step 7: New starting compound: UDP <=> dUDP. dUDP + Thioredoxin disulfide + H2O <=> Thioredoxin + UDP (R02018, EC 1.17.4.1). Catalysed by ribonucleoside-diphosphate reductase alpha chain: LMON_2231; ribonucleoside-diphosphate reductase beta chain: nrdF.
Step 8: dUDP <=> dUTP. ATP + dUDP <=> ADP + dUTP (R02331, EC 2.7.4.6). Catalysed by nucleoside-diphosphate kinase: ndk.

## Shikimate pathway, phosphoenolpyruvate + erythrose-4P => chorismate (module M00022, complete in this genome)
Step 1: Phosphoenolpyruvate + D-Erythrose 4-phosphate <=> 2-Dehydro-3-deoxy-D-arabino-heptonate 7-phosphate. Phosphoenolpyruvate + D-Erythrose 4-phosphate + H2O <=> 2-Dehydro-3-deoxy-D-arabino-heptonate 7-phosphate + Orthophosphate (R01826, EC 2.5.1.54). Catalysed by 3-deoxy-7-phosphoheptulonate synthase / chorismate mutase: aroA (LMON_1668).
Step 2: 2-Dehydro-3-deoxy-D-arabino-heptonate 7-phosphate <=> 3-Dehydroquinate. 2-Dehydro-3-deoxy-D-arabino-heptonate 7-phosphate <=> 3-Dehydroquinate + Orthophosphate (R03083, EC 4.2.3.4). Catalysed by 3-dehydroquinate synthase: aroB (LMON_1995).
Step 3: 3-Dehydroquinate <=> 3-Dehydroshikimate. 3-Dehydroquinate <=> 3-Dehydroshikimate + H2O (R03084, EC 4.2.1.10). Catalysed by 3-dehydroquinate dehydratase I: aroD (LMON_0491).
Step 4: 3-Dehydroshikimate <=> Shikimate. Shikimate + NADP+ <=> 3-Dehydroshikimate + NADPH + H+ (R02413, EC 1.1.1.25). Catalysed by shikimate dehydrogenase: LMON_1554.
Step 5: Shikimate <=> Shikimate 3-phosphate. ATP + Shikimate <=> ADP + Shikimate 3-phosphate (R02412, EC 2.7.1.71). Catalysed by shikimate kinase: LMON_1816.
Step 6: Shikimate 3-phosphate <=> 5-O-(1-Carboxyvinyl)-3-phosphoshikimate. Phosphoenolpyruvate + Shikimate 3-phosphate <=> Orthophosphate + 5-O-(1-Carboxyvinyl)-3-phosphoshikimate (R03460, EC 2.5.1.19). Catalysed by 3-phosphoshikimate 1-carboxyvinyltransferase: aroE (LMON_1991).
Step 7: 5-O-(1-Carboxyvinyl)-3-phosphoshikimate <=> Chorismate. 5-O-(1-Carboxyvinyl)-3-phosphoshikimate <=> Chorismate + Orthophosphate (R01714, EC 4.2.3.5). Catalysed by chorismate synthase: aroF (LMON_1996).

## Citrate cycle, first carbon oxidation, oxaloacetate => 2-oxoglutarate (module M00010, complete in this genome)
Step 1: Oxaloacetate + Acetyl-CoA <=> Citrate. Citrate + CoA <=> Acetyl-CoA + H2O + Oxaloacetate (R00351, EC 2.3.3.5). Catalysed by 2-methylcitrate synthase: citZ (LMON_1633).
Step 2: Citrate <=> Isocitrate. Citrate <=> cis-Aconitate + H2O (R01325, EC 4.2.1.3). Catalysed by aconitate hydratase A / 2-methylisocitrate dehydratase: citB (LMON_1709). Then: Isocitrate <=> cis-Aconitate + H2O (R01900, EC 4.2.1.3). Catalysed by aconitate hydratase A / 2-methylisocitrate dehydratase: citB. Alternatively: Citrate <=> Isocitrate (R01324, EC 4.2.1.3). Catalysed by aconitate hydratase A / 2-methylisocitrate dehydratase: citB.
Step 3: Isocitrate <=> 2-Oxoglutarate. Isocitrate + NADP+ <=> Oxalosuccinate + NADPH + H+ (R01899, EC 1.1.1.42). Catalysed by isocitrate dehydrogenase: citC (LMON_1632). Then: Oxalosuccinate <=> 2-Oxoglutarate + CO2 (R00268, EC 1.1.1.42). Catalysed by isocitrate dehydrogenase: citC. Alternatively: Isocitrate + NADP+ <=> 2-Oxoglutarate + CO2 + NADPH + H+ (R00267, EC 1.1.1.42). Catalysed by isocitrate dehydrogenase: citC.

## UDP-MurNAc biosynthesis, Fru-6P => UDP-MurNAc (module M00995, complete in this genome)
Step 1: D-Fructose 6-phosphate <=> D-Glucosamine 6-phosphate. L-Glutamine + D-Fructose 6-phosphate <=> L-Glutamate + D-Glucosamine 6-phosphate (R00768, EC 2.6.1.16). Catalysed by glutamine---fructose-6-phosphate transaminase (isomerizing): LMON_0731.
Step 2: D-Glucosamine 6-phosphate <=> alpha-D-Glucosamine 1-phosphate. alpha-D-Glucosamine 1-phosphate <=> D-Glucosamine 6-phosphate (R02060, EC 5.4.2.10). Catalysed by phosphoglucosamine mutase: glmM (LMON_2192).
Step 3: alpha-D-Glucosamine 1-phosphate <=> N-Acetyl-alpha-D-glucosamine 1-phosphate. Acetyl-CoA + alpha-D-Glucosamine 1-phosphate <=> CoA + N-Acetyl-alpha-D-glucosamine 1-phosphate (R05332, EC 2.3.1.157). Catalysed by bifunctional UDP-N-acetylglucosamine pyrophosphorylase / glucosamine-1-phosphate N-acetyltransferase: glmU (LMON_0196).
Step 4: N-Acetyl-alpha-D-glucosamine 1-phosphate <=> UDP-N-acetyl-alpha-D-glucosamine. UTP + N-Acetyl-alpha-D-glucosamine 1-phosphate <=> Diphosphate + UDP-N-acetyl-alpha-D-glucosamine (R00416, EC 2.7.7.23). Catalysed by bifunctional UDP-N-acetylglucosamine pyrophosphorylase / glucosamine-1-phosphate N-acetyltransferase: glmU.
Step 5: UDP-N-acetyl-alpha-D-glucosamine <=> UDP-N-acetyl-3-(1-carboxyvinyl)-D-glucosamine. Phosphoenolpyruvate + UDP-N-acetyl-alpha-D-glucosamine <=> UDP-N-acetyl-3-(1-carboxyvinyl)-D-glucosamine + Orthophosphate (R00660, EC 2.5.1.7). Catalysed by UDP-N-acetylglucosamine 1-carboxyvinyltransferase: murA (LMON_2539), murZ (LMON_2567).
Step 6: UDP-N-acetyl-3-(1-carboxyvinyl)-D-glucosamine <=> UDP-N-acetylmuramate. UDP-N-acetylmuramate + NAD+ <=> UDP-N-acetyl-3-(1-carboxyvinyl)-D-glucosamine + NADH + H+ (R03191, EC 1.3.1.98). Catalysed by UDP-N-acetylmuramate dehydrogenase: murB (LMON_1483). Alternatively: UDP-N-acetylmuramate + NADP+ <=> UDP-N-acetyl-3-(1-carboxyvinyl)-D-glucosamine + NADPH + H+ (R03192, EC 1.3.1.98). Catalysed by UDP-N-acetylmuramate dehydrogenase: murB.

## Tryptophan biosynthesis, chorismate => tryptophan (module M00023, complete in this genome)
Step 1: Chorismate <=> Anthranilate. Chorismate + Ammonia <=> Anthranilate + Pyruvate + H2O (R00985, EC 4.1.3.27). Catalysed by anthranilate synthase component I: trpE (LMON_1701); anthranilate synthase component II: trpG (LMON_1700), LMON_2771. Alternatively: Chorismate + L-Glutamine <=> Anthranilate + Pyruvate + L-Glutamate (R00986, EC 4.1.3.27). Catalysed by anthranilate synthase component I: trpE; anthranilate synthase component II: trpG, LMON_2771.
Step 2: Anthranilate <=> N-(5-Phospho-D-ribosyl)anthranilate. N-(5-Phospho-D-ribosyl)anthranilate + Diphosphate <=> Anthranilate + 5-Phospho-alpha-D-ribose 1-diphosphate (R01073, EC 2.4.2.18). Catalysed by anthranilate phosphoribosyltransferase: trpD (LMON_1699).
Step 3: N-(5-Phospho-D-ribosyl)anthranilate <=> 1-(2-Carboxyphenylamino)-1-deoxy-D-ribulose 5-phosphate (R03509, EC 5.3.1.24). Catalysed by phosphoribosylanthranilate isomerase: trpF (LMON_1697).
Step 4: 1-(2-Carboxyphenylamino)-1-deoxy-D-ribulose 5-phosphate <=> Indoleglycerol phosphate. 1-(2-Carboxyphenylamino)-1-deoxy-D-ribulose 5-phosphate <=> Indoleglycerol phosphate + CO2 + H2O (R03508, EC 4.1.1.48). Catalysed by indole-3-glycerol phosphate synthase: trpC (LMON_1698).
Step 5: Indoleglycerol phosphate <=> L-Tryptophan. L-Serine + Indoleglycerol phosphate <=> L-Tryptophan + D-Glyceraldehyde 3-phosphate + H2O (R02722, EC 4.2.1.20). Catalysed by tryptophan synthase alpha chain: trpA (LMON_1695); tryptophan synthase beta chain: trpB (LMON_1696).

## Pyrimidine deoxyribonucleotide biosynthesis, UDP => dTTP (module M00938, complete in this genome)
Step 1: UDP <=> dUDP. Reaction R02018 (LMON_2231, nrdF), as in step 7 of module M00053.
Step 2: dUDP <=> dUTP. Reaction R02331 (ndk), as in step 8 of module M00053.
Step 3: dUTP <=> dUMP. dUTP + H2O <=> dUMP + Diphosphate (R02100, EC 3.6.1.23). Catalysed by dUTP diphosphatase: LMON_1758.
Step 4: dUMP <=> dTMP. dUMP + 5,10-Methylenetetrahydrofolate <=> Dihydrofolate + dTMP (R02101, EC 2.1.1.45). Catalysed by thymidylate synthase: thyA (LMON_1943).
Step 5: dTMP <=> dTDP. ATP + dTMP <=> ADP + dTDP (R02094, EC 2.7.4.9). Catalysed by dTMP kinase: tmk (LMON_2716).
Step 6: dTDP <=> dTTP. ATP + dTDP <=> ADP + dTTP (R02093, EC 2.7.4.6). Catalysed by nucleoside-diphosphate kinase: ndk.

## Ornithine biosynthesis, glutamate => ornithine (module M00028, complete in this genome)
Step 1: L-Glutamate <=> N-Acetyl-L-glutamate. Acetyl-CoA + L-Glutamate <=> CoA + N-Acetyl-L-glutamate (R00259, EC 2.3.1.1). Catalysed by glutamate N-acetyltransferase / amino-acid N-acetyltransferase: argJ (LMON_1657).
Step 2: N-Acetyl-L-glutamate <=> N-Acetyl-L-glutamate 5-phosphate. ATP + N-Acetyl-L-glutamate <=> ADP + N-Acetyl-L-glutamate 5-phosphate (R02649, EC 2.7.2.8). Catalysed by acetylglutamate kinase: argB (LMON_1656).
Step 3: N-Acetyl-L-glutamate 5-phosphate <=> N-Acetyl-L-glutamate 5-semialdehyde. N-Acetyl-L-glutamate 5-semialdehyde + Orthophosphate + NADP+ <=> N-Acetyl-L-glutamate 5-phosphate + NADPH + H+ (R03443, EC 1.2.1.38). Catalysed by N-acetyl-gamma-glutamyl-phosphate reductase: argC (LMON_1658).
Step 4: N-Acetyl-L-glutamate 5-semialdehyde <=> N-Acetylornithine. N-Acetylornithine + 2-Oxoglutarate <=> N-Acetyl-L-glutamate 5-semialdehyde + L-Glutamate (R02283, EC 2.6.1.11). Catalysed by acetylornithine/N-succinyldiaminopimelate aminotransferase: argD (LMON_1655).
Step 5: N-Acetylornithine <=> L-Ornithine. N-Acetylornithine + L-Glutamate <=> L-Ornithine + N-Acetyl-L-glutamate (R02282, EC 2.3.1.35). Catalysed by glutamate N-acetyltransferase / amino-acid N-acetyltransferase: argJ.

## Guanine ribonucleotide biosynthesis, IMP => GDP,GTP (module M00050, complete in this genome)
Step 1: IMP <=> Xanthosine 5'-phosphate. IMP + NAD+ + H2O <=> Xanthosine 5'-phosphate + NADH + H+ (R01130, EC 1.1.1.205). Catalysed by IMP dehydrogenase: LMON_0131, guaB (LMON_2780).
Step 2: Xanthosine 5'-phosphate <=> GMP. ATP + Xanthosine 5'-phosphate + Ammonia <=> AMP + Diphosphate + GMP (R01230, EC 6.3.5.2). Catalysed by GMP synthase (glutamine-hydrolysing): guaA (LMON_1106). Alternatively: ATP + Xanthosine 5'-phosphate + L-Glutamine + H2O <=> AMP + Diphosphate + GMP + L-Glutamate (R01231, EC 6.3.5.2). Catalysed by GMP synthase (glutamine-hydrolysing): guaA.
Step 3: GMP <=> GDP. ATP + GMP <=> ADP + GDP (R00332, EC 2.7.4.8). Catalysed by guanylate kinase: gmk (LMON_1895).
Step 4: GDP <=> GTP. ATP + GDP <=> ADP + GTP (R00330, EC 2.7.4.6). Catalysed by nucleoside-diphosphate kinase: ndk.

## Pyrimidine ribonucleotide biosynthesis, UMP => UDP/UTP,CDP/CTP (module M00052, complete in this genome)
Step 1: UMP <=> UDP. ATP + UMP <=> ADP + UDP (R00158, EC 2.7.4.22). Catalysed by uridylate kinase: pyrH (LMON_1376).
Step 2: UDP <=> UTP. ATP + UDP <=> ADP + UTP (R00156, EC 2.7.4.6). Catalysed by nucleoside-diphosphate kinase: ndk.
Step 3: UTP <=> CTP. ATP + UTP + Ammonia <=> ADP + Orthophosphate + CTP (R00571, EC 6.3.4.2). Catalysed by CTP synthase: pyrG (LMON_2574). Alternatively: ATP + UTP + L-Glutamine + H2O <=> ADP + Orthophosphate + CTP + L-Glutamate (R00573, EC 6.3.4.2). Catalysed by CTP synthase: pyrG.
Step 4: CTP <=> CDP. ATP + CDP <=> ADP + CTP (R00570, EC 2.7.4.6). Catalysed by nucleoside-diphosphate kinase: ndk.

## Pentose phosphate pathway, oxidative phase, glucose-6P => ribulose-5P (module M00006, complete in this genome)
Step 1: beta-D-Glucose 6-phosphate <=> D-Glucono-1,5-lactone 6-phosphate. beta-D-Glucose 6-phosphate + NADP+ <=> D-Glucono-1,5-lactone 6-phosphate + NADPH + H+ (R02736, EC 1.1.1.363, 1.1.1.49). Catalysed by glucose-6-phosphate 1-dehydrogenase: LMON_2049. Alternatively: beta-D-Glucose 6-phosphate + NAD+ <=> D-Glucono-1,5-lactone 6-phosphate + NADH + H+ (R10907, EC 1.1.1.363). Catalysed by glucose-6-phosphate 1-dehydrogenase: LMON_2049.
Step 2: D-Glucono-1,5-lactone 6-phosphate <=> 6-Phospho-D-gluconate. D-Glucono-1,5-lactone 6-phosphate + H2O <=> 6-Phospho-D-gluconate (R02035, EC 3.1.1.31). Catalysed by 6-phosphogluconolactonase: LMON_0558.
Step 3: 6-Phospho-D-gluconate <=> D-Ribulose 5-phosphate. 6-Phospho-D-gluconate + NADP+ <=> D-Ribulose 5-phosphate + CO2 + NADPH + H+ (R01528, EC 1.1.1.44). Catalysed by 6-phosphogluconate dehydrogenase: LMON_1439. Alternatively: 6-Phospho-D-gluconate + NAD+ <=> D-Ribulose 5-phosphate + CO2 + NADH + H+ (R10221, EC 1.1.1.343). Catalysed by 6-phosphogluconate dehydrogenase: LMON_1439.

## NAD biosynthesis, aspartate => quinolinate => NAD (module M00115, complete in this genome)
Step 1: L-Aspartate <=> Iminoaspartate. L-Aspartate + Oxygen <=> Iminoaspartate + Hydrogen peroxide (R00481, EC 1.4.3.16). Catalysed by L-aspartate oxidase: nadB (LMON_2094).
Step 2: Iminoaspartate <=> Quinolinate. Quinolinate + 2 H2O + Orthophosphate <=> Iminoaspartate + Glycerone phosphate (R04292, EC 2.5.1.72). Catalysed by quinolinate synthase: nadA (LMON_2096).
Step 3: Quinolinate <=> Nicotinate D-ribonucleotide. Nicotinate D-ribonucleotide + Diphosphate + CO2 <=> Quinolinate + 5-Phospho-alpha-D-ribose 1-diphosphate (R03348, EC 2.4.2.19). Catalysed by nicotinate-nucleotide pyrophosphorylase (carboxylating): nadC (LMON_2095).
Step 4: Nicotinate D-ribonucleotide <=> Deamino-NAD+. ATP + Nicotinate D-ribonucleotide <=> Diphosphate + Deamino-NAD+ (R03005, EC 2.7.7.18). Catalysed by nicotinate-nucleotide adenylyltransferase: nadD (LMON_1552).
Step 5: Deamino-NAD+ <=> NAD+. ATP + Deamino-NAD+ + Ammonia <=> AMP + Diphosphate + NAD+ (R00189, EC 6.3.1.5). Catalysed by NAD+ synthase: nadE (LMON_1103).

## Pantothenate biosynthesis, valine/L-aspartate => pantothenate (module M00119, complete in this genome)
Step 1: L-Valine <=> 3-Methyl-2-oxobutanoic acid. Reaction R01214 (LMON_0987), as in step 5 of module M00019.
Step 2: 3-Methyl-2-oxobutanoic acid <=> 2-Dehydropantoate. 5,10-Methylenetetrahydrofolate + 3-Methyl-2-oxobutanoic acid + H2O <=> Tetrahydrofolate + 2-Dehydropantoate (R01226, EC 2.1.2.11). Catalysed by 3-methyl-2-oxobutanoate hydroxymethyltransferase: panB (LMON_1970).
Step 3: 2-Dehydropantoate <=> (R)-Pantoate. (R)-Pantoate + NADP+ <=> 2-Dehydropantoate + NADPH + H+ (R02472, EC 1.1.1.169). Catalysed by 2-dehydropantoate 2-reductase: LMON_2116.
Step 4: New starting compound: L-Aspartate <=> beta-Alanine. L-Aspartate <=> beta-Alanine + CO2 (R00489, EC 4.1.1.11, 4.1.1.15). Catalysed by aspartate 1-decarboxylase: panD (LMON_1968); glutamate decarboxylase: LMON_0454, LMON_2376, LMON_2445.
Step 5: (R)-Pantoate + beta-Alanine <=> Pantothenate. ATP + (R)-Pantoate + beta-Alanine <=> AMP + Diphosphate + Pantothenate (R02473, EC 6.3.2.1). Catalysed by pantoate--beta-alanine ligase: panC (LMON_1969).

## Coenzyme A biosynthesis, pantothenate => CoA (module M00120, complete in this genome)
Step 1: Pantothenate <=> D-4'-Phosphopantothenate. ATP + Pantothenate <=> ADP + D-4'-Phosphopantothenate (R03018, EC 2.7.1.33). Catalysed by type I pantothenate kinase: LMON_0929; type III pantothenate kinase: LMON_0219.
Step 2: D-4'-Phosphopantothenate <=> (R)-4'-Phosphopantothenoyl-L-cysteine. CTP + D-4'-Phosphopantothenate + L-Cysteine <=> CMP + Diphosphate + (R)-4'-Phosphopantothenoyl-L-cysteine (R04231, EC 6.3.2.5). Catalysed by phosphopantothenoylcysteine decarboxylase / phosphopantothenate---cysteine ligase: LMON_1893.
Step 3: (R)-4'-Phosphopantothenoyl-L-cysteine <=> Pantetheine 4'-phosphate. (R)-4'-Phosphopantothenoyl-L-cysteine <=> Pantetheine 4'-phosphate + CO2 (R03269, EC 4.1.1.36). Catalysed by phosphopantothenoylcysteine decarboxylase / phosphopantothenate---cysteine ligase: LMON_1893.
Step 4: Pantetheine 4'-phosphate <=> Dephospho-CoA. ATP + Pantetheine 4'-phosphate <=> Diphosphate + Dephospho-CoA (R03035, EC 2.7.7.3). Catalysed by pantetheine-phosphate adenylyltransferase: coaD (LMON_2122).
Step 5: Dephospho-CoA <=> CoA. ATP + Dephospho-CoA <=> ADP + CoA (R00130, EC 2.7.1.24). Catalysed by dephospho-CoA kinase: coaE (LMON_1629).

## Molybdenum cofactor biosynthesis, GTP => molybdenum cofactor (module M00880, complete in this genome)
Step 1: GTP <=> (8S)-3',8-Cyclo-7,8-dihydroguanosine 5'-triphosphate. GTP + S-Adenosyl-L-methionine + Reduced acceptor <=> (8S)-3',8-Cyclo-7,8-dihydroguanosine 5'-triphosphate + 5'-Deoxyadenosine + L-Methionine + Acceptor (R09394, EC 4.1.99.22). Catalysed by GTP 3',8-cyclase: moaA (LMON_1057).
Step 2: (8S)-3',8-Cyclo-7,8-dihydroguanosine 5'-triphosphate <=> Precursor Z. (8S)-3',8-Cyclo-7,8-dihydroguanosine 5'-triphosphate + H2O <=> Precursor Z + Diphosphate (R11372, EC 4.6.1.17). Catalysed by cyclic pyranopterin monophosphate synthase: moaC (LMON_1056).
Step 3: Precursor Z <=> Molybdopterin. Precursor Z + 2 Thiocarboxy-[sulfur-carrier protein] <=> Molybdopterin + 2 Sulfur-carrier protein (R09395, EC 2.8.1.12). Catalysed by molybdopterin synthase catalytic subunit: LMON_1054.
Step 4: Molybdopterin <=> Adenylated molybdopterin. ATP + Molybdopterin <=> Diphosphate + Adenylated molybdopterin (R09726, EC 2.7.7.75). Catalysed by molybdopterin adenylyltransferase: LMON_1058.
Step 5: Adenylated molybdopterin <=> Molybdoenzyme molybdenum cofactor. Adenylated molybdopterin + Molybdate <=> Molybdoenzyme molybdenum cofactor + AMP + H2O (R09735, EC 2.10.1.1). Catalysed by molybdopterin molybdotransferase: LMON_1052.

## Adenine ribonucleotide biosynthesis, IMP => ADP,ATP (module M00049, complete in this genome)
Step 1: IMP <=> N6-(1,2-Dicarboxyethyl)-AMP. GTP + IMP + L-Aspartate <=> GDP + Orthophosphate + N6-(1,2-Dicarboxyethyl)-AMP (R01135, EC 6.3.4.4). Catalysed by adenylosuccinate synthase: purA (LMON_0057).
Step 2: N6-(1,2-Dicarboxyethyl)-AMP <=> AMP. N6-(1,2-Dicarboxyethyl)-AMP <=> Fumarate + AMP (R01083, EC 4.3.2.2). Catalysed by adenylosuccinate lyase: purB.
Step 3: AMP <=> ADP. ATP + AMP <=> 2 ADP (R00127, EC 2.7.4.3). Catalysed by adenylate kinase: adk (LMON_2632).
Step 4: ADP <=> ATP. ATP + NDP <=> ADP + Nucleoside triphosphate (R00331, EC 2.7.4.6). Catalysed by nucleoside-diphosphate kinase: ndk.

## C1-unit interconversion, prokaryotes (module M00140, complete in this genome)
Step 1: Tetrahydrofolate <=> 5,10-Methylenetetrahydrofolate. 5,10-Methylenetetrahydrofolate + Glycine + H2O <=> Tetrahydrofolate + L-Serine (R00945, EC 2.1.2.1). Catalysed by glycine hydroxymethyltransferase: glyA (LMON_2553).
Step 2: 5,10-Methylenetetrahydrofolate <=> 5,10-Methenyltetrahydrofolate. 5,10-Methylenetetrahydrofolate + NADP+ <=> 5,10-Methenyltetrahydrofolate + NADPH (R01220, EC 1.5.1.5). Catalysed by methylenetetrahydrofolate dehydrogenase (NADP+) / methenyltetrahydrofolate cyclohydrolase: folD (LMON_1423).
Step 3: 5,10-Methenyltetrahydrofolate <=> 10-Formyltetrahydrofolate. 5,10-Methenyltetrahydrofolate + H2O <=> 10-Formyltetrahydrofolate + H+ (R01655, EC 3.5.4.9). Catalysed by methylenetetrahydrofolate dehydrogenase (NADP+) / methenyltetrahydrofolate cyclohydrolase: folD.
Step 4: 10-Formyltetrahydrofolate <=> Tetrahydrofolate. Tetrahydrofolate + Formate + ATP <=> ADP + Orthophosphate + 10-Formyltetrahydrofolate (R00943, EC 6.3.4.3). Catalysed by formate--tetrahydrofolate ligase: LMON_1945.

## Pentose phosphate pathway, non-oxidative phase, fructose-6P => ribose-5P (module M00007, complete in this genome)
Step 1: D-Fructose 6-phosphate + D-Glyceraldehyde 3-phosphate <=> D-Erythrose 4-phosphate + D-Xylulose 5-phosphate (R01067, EC 2.2.1.1). Catalysed by transketolase: tkt (LMON_1368), LMON_2683.
Step 2: D-Erythrose 4-phosphate + D-Fructose 6-phosphate <=> Sedoheptulose 7-phosphate + D-Glyceraldehyde 3-phosphate. Reaction R08575. No gene is listed for this step.
Step 3: Sedoheptulose 7-phosphate + D-Glyceraldehyde 3-phosphate <=> D-Ribose 5-phosphate + D-Xylulose 5-phosphate (R01641, EC 2.2.1.1). Catalysed by transketolase: tkt, LMON_2683.
Step 4: D-Xylulose 5-phosphate <=> D-Ribulose 5-phosphate. D-Ribulose 5-phosphate <=> D-Xylulose 5-phosphate (R01529, EC 5.1.3.1). Catalysed by ribulose-phosphate 3-epimerase: LMON_1886, LMON_2682, LMON_2684.
Step 5: D-Ribulose 5-phosphate <=> D-Ribose 5-phosphate. D-Ribose 5-phosphate <=> D-Ribulose 5-phosphate (R01056, EC 5.3.1.6). Catalysed by ribose 5-phosphate isomerase A: LMON_0984; ribose 5-phosphate isomerase B: LMON_0352, LMON_0498, LMON_0741.

## Glycine cleavage system (module M00621, complete in this genome)
Step 1: Glycine + Lipoylprotein <=> [Protein]-S8-aminomethyldihydrolipoyllysine + CO2 (R03425, EC 1.4.4.2). Catalysed by glycine cleavage system P protein (glycine dehydrogenase) subunit 1: LMON_1412; glycine cleavage system P protein (glycine dehydrogenase) subunit 2: LMON_1413.
Step 2: [Protein]-S8-aminomethyldihydrolipoyllysine + Tetrahydrofolate <=> Dihydrolipoylprotein + 5,10-Methylenetetrahydrofolate + Ammonia (R04125, EC 2.1.2.10). Catalysed by glycine cleavage system T protein (aminomethyltransferase): gcvT (LMON_1411).
Step 3: Dihydrolipoylprotein <=> Lipoylprotein. Dihydrolipoylprotein + NAD+ <=> Lipoylprotein + NADH + H+ (R03815, EC 1.8.1.4). Catalysed by dihydrolipoyl dehydrogenase: PdhD (LMON_1065), LMON_1434.
Step 4: From the substrate of step 2: Glycine + Tetrahydrofolate <=> Ammonia + 5,10-Methylenetetrahydrofolate. Glycine + Tetrahydrofolate + NAD+ <=> 5,10-Methylenetetrahydrofolate + Ammonia + CO2 + NADH + H+ (R01221, EC 1.4.1.27). Catalysed by glycine cleavage system P protein (glycine dehydrogenase) subunit 1: LMON_1412; glycine cleavage system P protein (glycine dehydrogenase) subunit 2: LMON_1413; dihydrolipoyl dehydrogenase: PdhD, LMON_1434; glycine cleavage system T protein (aminomethyltransferase): gcvT; glycine cleavage system H protein: LMON_2436.

## Leucine biosynthesis, 2-oxoisovalerate => 2-oxoisocaproate (module M00432, complete in this genome)
Step 1: 3-Methyl-2-oxobutanoic acid + Acetyl-CoA <=> alpha-Isopropylmalate. alpha-Isopropylmalate + CoA <=> Acetyl-CoA + 3-Methyl-2-oxobutanoic acid + H2O (R01213, EC 2.3.3.13). Catalysed by 2-isopropylmalate synthase: leuA (LMON_2058).
Step 2: alpha-Isopropylmalate => (2R,3S)-3-Isopropylmalate. alpha-Isopropylmalate <=> 2-Isopropylmaleate + H2O (R03968, EC 4.2.1.33). Catalysed by 3-isopropylmalate/(R)-2-methylmalate dehydratase large subunit: leuC (LMON_2060); 3-isopropylmalate/(R)-2-methylmalate dehydratase small subunit: leuD (LMON_2061). Then: (2R,3S)-3-Isopropylmalate <=> 2-Isopropylmaleate + H2O (R04001, EC 4.2.1.33). Catalysed by 3-isopropylmalate/(R)-2-methylmalate dehydratase large subunit: leuC; 3-isopropylmalate/(R)-2-methylmalate dehydratase small subunit: leuD.
Step 3: (2R,3S)-3-Isopropylmalate <=> 4-Methyl-2-oxopentanoate. (2R,3S)-3-Isopropylmalate + NAD+ <=> (2S)-2-Isopropyl-3-oxosuccinate + NADH + H+ (R04426, EC 1.1.1.85). Catalysed by 3-isopropylmalate dehydrogenase: leuB (LMON_2059). Then: 4-Methyl-2-oxopentanoate + CO2 <=> (2S)-2-Isopropyl-3-oxosuccinate (R01652). Non-enzymatic.

## Fatty acid biosynthesis, initiation (module M00082, complete in this genome)
Step 1: Acetyl-CoA <=> Malonyl-CoA. ATP + Acetyl-CoA + HCO3- <=> ADP + Orthophosphate + Malonyl-CoA (R00742, EC 6.4.1.2). Catalysed by acetyl-CoA carboxylase, biotin carboxylase subunit: LMON_1420; acetyl-CoA carboxylase carboxyl transferase subunit alpha: accA (LMON_1639); acetyl-CoA carboxylase carboxyl transferase subunit beta: accD (LMON_1640); acetyl-CoA carboxylase biotin carboxyl carrier protein: LMON_1419.
Step 2: Malonyl-CoA <=> Malonyl-[acyl-carrier protein]. Malonyl-CoA + Acyl-carrier protein <=> CoA + Malonyl-[acyl-carrier protein] (R01626, EC 2.3.1.39). Catalysed by [acyl-carrier-protein] S-malonyltransferase: fabD (LMON_1876).
Step 3: From the substrate of step 1: Acetyl-CoA <=> Acetyl-[acyl-carrier protein]. Reaction R01624. No gene is listed for this step.
Step 4: Acetyl-[acyl-carrier protein] + Malonyl-[acyl-carrier protein] <=> Acetoacetyl-[acp]. Reaction R04355 (LMON_2277), as in step 1 of module M00083.
* Alternative to steps 3-4: Acetyl-CoA + Malonyl-[acyl-carrier protein] <=> Acetoacetyl-[acp]. Acetyl-CoA + Malonyl-[acyl-carrier protein] <=> Acetoacetyl-[acp] + CoA + CO2 (R10707, EC 2.3.1.180). Catalysed by 3-oxoacyl-[acyl-carrier-protein] synthase III: LMON_2278.

## Pyruvate oxidation, pyruvate => acetyl-CoA (module M00307, complete in this genome)
Step 1: Pyruvate + Thiamin diphosphate => 2-(alpha-Hydroxyethyl)thiamine diphosphate. Pyruvate + Thiamin diphosphate <=> 2-(alpha-Hydroxyethyl)thiamine diphosphate + CO2 (R00014, EC 1.2.4.1, 2.2.1.6). Catalysed by pyruvate dehydrogenase E1 component subunit alpha: pdhA (LMON_1062); pyruvate dehydrogenase E1 component subunit beta: PdhB (LMON_1063); acetolactate synthase I/II/III large subunit: ilvB, alsS; acetolactate synthase I/III small subunit: ilvH.
Step 2: 2-(alpha-Hydroxyethyl)thiamine diphosphate + Enzyme N6-(lipoyl)lysine <=> [Dihydrolipoyllysine-residue acetyltransferase] S-acetyldihydrolipoyllysine + Thiamin diphosphate (R03270, EC 1.2.4.1). Catalysed by pyruvate dehydrogenase E1 component subunit alpha: pdhA; pyruvate dehydrogenase E1 component subunit beta: PdhB.
